One subsystem of noduleModel (diCenzo-Lab/011_2023_Soybean_FBA), a genome-scale metabolic model of an organism or community that the file does not name: 9 reactions and 17 genes.
The model file names no subsystems; reactions are grouped by the subsystem or pathway that their identifiers have in BiGG, VMH, KEGG or MetaCyc, so a group may be only a fragment of its pathway.

- Bacteroid_accoa + Bacteroid_hom__L → Bacteroid_achms + Bacteroid_coa in the cytosol. Bacteroid_HSAT, encoded by Bacteroid_bll7862 or Bacteroid_blr1399 or Bacteroid_blr6677.
- Bacteroid_accoa + Bacteroid_ser__L ⇌ Bacteroid_acser + Bacteroid_coa in the cytosol. Bacteroid_SERATi, encoded by Bacteroid_bll5586 or Bacteroid_bll7158 or Bacteroid_blr2371.
- Bacteroid_acser + Bacteroid_h2s → Bacteroid_ac + Bacteroid_cys__L + Bacteroid_h in the cytosol. Bacteroid_CYSS, encoded by Bacteroid_bll0236 or Bacteroid_bll4453 or Bacteroid_bll4682.
- Bacteroid_atp + Bacteroid_h + Bacteroid_so4 → Bacteroid_aps + Bacteroid_ppi in the cytosol. Bacteroid_SADT, encoded by Bacteroid_bll1475 and Bacteroid_bll1476.
- Bacteroid_aps + Bacteroid_atp → Bacteroid_adp + Bacteroid_h + Bacteroid_paps in the cytosol. Bacteroid_ADSK, encoded by Bacteroid_bll1475.
- 5 Bacteroid_h + 3 Bacteroid_nadph + Bacteroid_so3 ⇌ 3 Bacteroid_h2o + Bacteroid_h2s + 3 Bacteroid_nadp in the cytosol. Bacteroid_SULR, encoded by (Bacteroid_bll4570 or Bacteroid_bll7967) and Bacteroid_blr1479.
- Bacteroid_h2o + Bacteroid_pap → Bacteroid_amp + Bacteroid_pi in the cytosol. Bacteroid_BPNT, no gene assigned.
- Bacteroid_paps + Bacteroid_trdrd → 2 Bacteroid_h + Bacteroid_pap + Bacteroid_so3 + Bacteroid_trdox in the cytosol. Bacteroid_PASR, encoded by Bacteroid_blr1481.
- Bacteroid_hom__L + Bacteroid_succoa → Bacteroid_coa + Bacteroid_suchms in the cytosol. Bacteroid_HSST, encoded by Bacteroid_bll0244 or Bacteroid_bll6280.

Genes: Bacteroid_bll1475, Bacteroid_bll0236, Bacteroid_bll4453, Bacteroid_bll4682, Bacteroid_bll7862, Bacteroid_blr1399, Bacteroid_blr6677, Bacteroid_bll0244, Bacteroid_bll6280, Bacteroid_blr1481, Bacteroid_bll1476, Bacteroid_bll5586, Bacteroid_bll7158, Bacteroid_blr2371, Bacteroid_bll4570, Bacteroid_bll7967, Bacteroid_blr1479

Subsystem: bja00920